Lipopolysaccharide biosynthesis in Acinetobacter haemolyticus CIP 64 3
Subsystem of AGORA2 Acinetobacter haemolyticus CIP 64 3, a genome-scale metabolic model of Acinetobacter haemolyticus CIP 64 3, version 2.01. It holds 30 reactions and 20 genes.

- D-Arabinose 5-phosphate + H2O + Phosphoenolpyruvate <-> 3-Deoxy-D-manno-octulosonate 8-phosphate + phosphate in the cytosol. 3-deoxy-D-manno-octulosonic-acid 8-phosphate synthease, reversible (EC 2.5.1.55), encoded by F927_RS00690. MetaNetX MNXR3176.
- H2O + 3-Deoxy-D-manno-octulosonate 8-phosphate -> 3-Deoxy-D-manno-2-octulosonate + phosphate in the cytosol. 3-deoxy-manno-octulosonate-8-phosphatase (EC 3.1.3.45), encoded by F927_RS10995 or DS737_RS05320. MetaNetX MNXR3175.
- CTP + 3-Deoxy-D-manno-2-octulosonate -> CMP-3-deoxy-D-manno-octulosonate + Diphosphate in the cytosol. 3-deoxy-manno-octulosonate cytidylyltransferase (EC 2.7.7.38), encoded by (F927_RS00270 or WP_005080453.1) or (DS737_RS08785 or F927_RS01575). MetaNetX MNXR69298.
- CMP-3-deoxy-D-manno-octulosonate + KDO-lipid IV(A) <-> CMP + H+ + KDO(2)-lipid IV(A) in the cytosol. 3-deoxy-D-manno-octulosonic acid transferase (EC 2.4.99.13), no gene assigned. MetaNetX MNXR3620.
- Dodecanoyl-ACP (n-C12:0ACP) + KDO(2)-lipid IV(A) -> acyl carrier protein + KDO(2)-lipid IV(A) with laurate in the cytosol. Endotoxin Synthesis (lauroyl transferase) (EC 2.3.1.-), encoded by F927_RS07930 or F927_RS08520 or F927_RS10440 or F927_RS06255. MetaNetX MNXR37169.
- KDO(2)-lipid IV(A) with laurate + Myristoyl-ACP (n-C14:0ACP) -> acyl carrier protein + KDO(2)-lipid (A) in the cytosol. Endotoxin Synthesis (myristoyl transferase) (EC 2.3.1.-), no gene assigned. MetaNetX MNXR26675.
- ADP-L-glycero-D-manno-heptose + KDO(2)-lipid (A) -> ADP + H+ + heptosyl-kdo2-lipidA in the cytosol. heptosyltransferase I (LPS core synthesis) (EC 2.4.1.-), no gene assigned. MetaNetX MNXR2941.
- ADP-L-glycero-D-manno-heptose + heptosyl-kdo2-lipidA -> ADP + H+ + heptosyl-heptosyl-kdo2-lipidA in the cytosol. heptosyltransferase II (LPS core synthesis) (EC 2.4.1.-), no gene assigned. MetaNetX MNXR2942.
- ATP + heptosyl-heptosyl-kdo2-lipidA -> ADP + H+ + phospho-heptosyl-heptosyl-kdo2-lipidA in the cytosol. LPS heptose kinase I (LPS core synthesis) (EC 2.7.1.166), no gene assigned. MetaNetX MNXR69227.
- ADP-L-glycero-D-manno-heptose + phospho-heptosyl-heptosyl-kdo2-lipidA -> ADP + H+ + heptosyl-phospho-heptosyl-heptosyl-kdo2-lipidA in the cytosol. heptosyltransferase III (LPS core synthesis) (EC 2.4.1.-), no gene assigned. MetaNetX MNXR83108.
- ATP + heptosyl-phospho-heptosyl-heptosyl-kdo2-lipidA -> ADP + H+ + phospho-heptosyl-phospho-heptosyl-heptosyl-kdo2-lipidA in the cytosol. LPS heptose kinase II (LPS core synthesis) (EC 2.7.1.167), no gene assigned. MetaNetX MNXR69228.
- CMP-3-deoxy-D-manno-octulosonate + phospho-heptosyl-phospho-heptosyl-heptosyl-kdo2-lipidA -> CMP + H+ + kdo-phospho-heptosyl-phospho-heptosyl-heptosyl-kdo2-lipidA in the cytosol. 3-deoxy-D-manno-octulosonic acid transferase III (LPS core biosynthesis) (EC 2.4.99.12), no gene assigned. MetaNetX MNXR69478.
- dTDP-L-rhamnose + kdo-phospho-heptosyl-phospho-heptosyl-heptosyl-kdo2-lipidA -> dTDP + H+ + inner core oligosaccharide lipid A (E coli) in the cytosol. rhamnosyltransferase I (LPS core biosynthesis) (EC 2.4.1.-), no gene assigned. MetaNetX MNXR94267.
- inner core oligosaccharide lipid A (E coli) + UDPglucose -> glucosyl-inner core oligosaccharide lipid A + H+ + UDP in the cytosol. glucosyltransferase I (LPS core synthesis) (EC 2.4.1.-), no gene assigned. MetaNetX MNXR94192.
- glucosyl-inner core oligosaccharide lipid A + UDPglucose -> galactosyl-glucosyl-inner core oligosaccharide lipid A + H+ + UDP in the cytosol. galactosyltransferase I (LPS core synthesis) (EC 2.4.1.-), no gene assigned. MetaNetX MNXR69104.
- galactosyl-glucosyl-inner core oligosaccharide lipid A + UDPglucose -> glucosyl-galactosyl-glucosyl-inner core oligosaccharide lipid A + H+ + UDP in the cytosol. glucosyltransferase II (LPS core synthesis) (EC 2.4.1.-), no gene assigned. MetaNetX MNXR69158.
- glucosyl-galactosyl-glucosyl-inner core oligosaccharide lipid A + UDPglucose -> glucosyl-glucosyl-galactosyl-glucosyl-inner core oligosaccharide lipid A + H+ + UDP in the cytosol. glucosyltransferase III (LPS core synthesis) (EC 2.4.1.-), no gene assigned. MetaNetX MNXR69159.
- ADP-L-glycero-D-manno-heptose + glucosyl-glucosyl-galactosyl-glucosyl-inner core oligosaccharide lipid A -> ADP + core oligosaccharide lipid A + H+ in the cytosol. heptosyltransferase IV (LPS core synthesis) (EC 2.4.1.56), no gene assigned. MetaNetX MNXR83109.
- CMP-3-deoxy-D-manno-octulosonate + 2,3,23-Tetrakis(beta-hydroxymyristoyl)-D-glucosaminyl-1,6-beta-D-glucosamine 1,4-bisphosphate -> CMP + H+ + KDO-lipid IV(A) in the cytosol. 3-deoxy-D-manno-octulosonic acid transferase (EC 2.4.99.12), no gene assigned. MetaNetX MNXR3619.
- Sedoheptulose 7-phosphate <-> D-Glycero-D-manno-heptose 7-phosphate in the cytosol. sedoheptulose 7-phosphate isomerase (reversible) (EC 5.3.1.-), no gene assigned. MetaNetX MNXR19002.
- ATP + D-Glycero-D-manno-heptose 7-phosphate -> ADP + D-Glycero-D-manno-heptose 1,7-bisphosphate + H+ in the cytosol. D-glycero-D-manno-heptose 7-phosphate kinase (EC 2.7.1.167, 2.7.7.70), no gene assigned. MetaNetX MNXR58824.
- D-Glycero-D-manno-heptose 1,7-bisphosphate + H2O -> D-Glycero-D-manno-heptose 1-phosphate + phosphate in the cytosol. D-glycero-D-manno-heptose 1,7-bisphosphate phosphatase (EC 3.1.3.82, 3.1.3.83), no gene assigned. MetaNetX MNXR2786.
- ATP + D-Glycero-D-manno-heptose 1-phosphate + H+ -> ADP-D-glycero-D-manno-heptose + Diphosphate in the cytosol. D-glycero-D-manno-hepose 1-phosphate adenyltransferase (EC 2.7.1.167, 2.7.7.70), no gene assigned. MetaNetX MNXR74523.
- ADP-D-glycero-D-manno-heptose -> ADP-L-glycero-D-manno-heptose in the cytosol. ADP-D-glycero-D-manno-heptose epimerase (EC 5.1.3.20), no gene assigned. MetaNetX MNXR74422.
- dTDP-4-dehydro-6-deoxy-L-mannose(2-) + H+ + NADPH <-> dTDP-L-rhamnose + NADP+ in the cytosol. dTDP-4-dehydrorhamnose reductase, reversible (EC 1.1.1.133), no gene assigned. MetaNetX MNXR69950.
- H2O + UDP-3-O-(3-hydroxytetradecanoyl)-N-acetylglucosamine -> Acetate + UDP-3-O-(3-hydroxytetradecanoyl)-D-glucosamine in the cytosol. UDP-3-O-acetylglucosamine deacetylase (EC 3.5.1.108), encoded by lpxC or F927_RS15955. MetaNetX MNXR56025.
- (R)-3-Hydroxytetradecanoyl-[acyl-carrier protein] + UDP-3-O-(3-hydroxytetradecanoyl)-D-glucosamine -> acyl carrier protein + H+ + UDP-2,3-bis(3-hydroxytetradecanoyl)glucosamine in the cytosol. UDP-3-O-(3-hydroxymyristoyl)glucosamine acyltransferase (EC 2.3.1.191), encoded by F927_RS01550. MetaNetX MNXR38093.
- 2,3-Bis(3-hydroxytetradecanoyl)-beta-D-glucosaminyl 1-phosphate + UDP-2,3-bis(3-hydroxytetradecanoyl)glucosamine -> H+ + Lipid A Disaccharide + UDP in the cytosol. Lipid A disaccaride synthase (EC 2.4.1.182), encoded by F927_RS01375 or WP_005080814.1. MetaNetX MNXR55674.
- ATP + Lipid A Disaccharide -> ADP + H+ + 2,3,23-Tetrakis(beta-hydroxymyristoyl)-D-glucosaminyl-1,6-beta-D-glucosamine 1,4-bisphosphate in the cytosol. Tetraacyldisaccharide 4kinase (EC 2.7.1.130), encoded by F927_RS00265 or WP_005080451.1. MetaNetX MNXR5010.
- H2O + UDP-2,3-bis(3-hydroxytetradecanoyl)glucosamine -> 2 H+ + 2,3-Bis(3-hydroxytetradecanoyl)-beta-D-glucosaminyl 1-phosphate + UMP in the cytosol. UDP-sugar hydrolase (EC 3.6.1.45), encoded by F927_RS05500 or DS737_RS09910. MetaNetX MNXR5314.